# Cardiolipin Biosynthesis CL(a-13:0/i-20:0/a-15:0/i-16:0) (SMP0047882, PW048788)

Organism: Homo sapiens
Category: Disease

## Steps
1. NADH + Dihydroxyacetone phosphate + Hydrogen Ion => NAD + Glycerol 3-phosphate; catalysed by Glycerol-3-phosphate dehydrogenase [NAD(+)], cytoplasmic (GPD1)
2. Anteisotridecanoyl-CoA + Glycerol 3-phosphate => Coenzyme A + LPA(a-13:0/0:0); catalysed by Glycerol-3-phosphate acyltransferase 1, mitochondrial (GPAM)
3. LPA(a-13:0/0:0) + Isoeicosanoyl-CoA => Coenzyme A + PA(a-13:0/i-20:0); catalysed by 1-acyl-sn-glycerol-3-phosphate acyltransferase epsilon (AGPAT5)
4. Cytidine triphosphate + PA(a-13:0/i-20:0) => CDP-DG(a-13:0/i-20:0) + Pyrophosphate; catalysed by Phosphatidate cytidylyltransferase 2 (CDS2); EC 2.7.7.41
5. CDP-DG(a-13:0/i-20:0) + Glycerol 3-phosphate => Cytidine monophosphate + PGP(a-13:0/i-20:0); catalysed by CDP-diacylglycerol--glycerol-3-phosphate 3-phosphatidyltransferase, mitochondrial (PGS1); EC 2.7.8.5
6. Water + PGP(a-13:0/i-20:0) => PG(a-13:0/i-20:0) + Phosphate; catalysed by Phosphatidylglycerophosphatase and protein-tyrosine phosphatase 1 (PTPMT1)
7. PG(a-13:0/i-20:0) + CDP-DG(a-15:0/i-16:0) => Cytidine monophosphate + CL(a-13:0/i-20:0/a-15:0/i-16:0); catalysed by Cardiolipin synthase (CRLS1)

## Linked pathways
Glycolysis via Dihydroxyacetone phosphate

## Proteins
Phosphatidate cytidylyltransferase 2 (CDS2, O95674); Cardiolipin synthase (CRLS1, Q9UJA2); CDP-diacylglycerol--glycerol-3-phosphate 3-phosphatidyltransferase, mitochondrial (PGS1, Q32NB8); Glycerol-3-phosphate acyltransferase 1, mitochondrial (GPAM, Q9HCL2); Glycerol-3-phosphate dehydrogenase [NAD(+)], cytoplasmic (GPD1, P21695); Phosphatidylglycerophosphatase and protein-tyrosine phosphatase 1 (PTPMT1, Q8WUK0); 1-acyl-sn-glycerol-3-phosphate acyltransferase epsilon (AGPAT5, Q9NUQ2)

## Metabolites
Anteisotridecanoyl-CoA; CDP-DG(a-13:0/i-20:0); CDP-DG(a-15:0/i-16:0); CL(a-13:0/i-20:0/a-15:0/i-16:0); Coenzyme A; Cytidine monophosphate; Cytidine triphosphate; Dihydroxyacetone phosphate; Glycerol 3-phosphate; Hydrogen Ion; Isoeicosanoyl-CoA; LPA(a-13:0/0:0); NAD; NADH; PA(a-13:0/i-20:0); PG(a-13:0/i-20:0); PGP(a-13:0/i-20:0); Phosphate; Pyrophosphate; Water

## Description
Cardiolipin (CL) is an important component of the inner mitochondrial membrane where it constitutes about 20% of the total lipid composition. It is essential for the optimal function of numerous enzymes that are involved in mitochondrial energy metabolism. (Wikipedia) Cardiolipin biosynthesis occurs mainly in the mitochondria, but there also exists an alternative synthesis route for CDP-diacylglycerol that takes place in the endoplasmic reticulum. This second route may supplement this pathway. All membrane-localized enzymes are coloured dark green in the image. First, dihydroxyacetone phosphate (or glycerone phosphate) from glycolysis is used by the cytosolic enzyme glycerol-3-phosphate dehydrogenase [NAD(+)] to synthesize sn-glycerol 3-phosphate. Second, the mitochondrial outer membrane enzyme glycerol-3-phosphate acyltransferase esterifies an acyl-group to the sn-1 position of sn-glycerol 3-phosphate to form 1-acyl-sn-glycerol 3-phosphate (lysophosphatidic acid or LPA). Third, the enzyme 1-acyl-sn-glycerol-3-phosphate acyltransferase converts LPA into phosphatidic acid (PA or 1,2-diacyl-sn-glycerol 3-phosphate) by esterifying an acyl-group to the sn-2 position of the glycerol backbone. PA is then transferred to the inner mitochondrial membrane to continue cardiolipin synthesis. Fourth, magnesium-dependent phosphatidate cytidylyltransferase catalyzes the conversion of PA into CDP-diacylglycerol. Fifth, CDP-diacylglycerol--glycerol-3-phosphate 3-phosphatidyltransferase synthesizes phosphatidylglycerophosphate (PGP). Sixth, phosphatidylglycerophosphatase and protein-tyrosine phosphatase dephosphorylates PGP to form phosphatidylglycerol (PG). Last, cardiolipin synthase catalyzes the synthesis of cardiolipin by transferring a phosphatidyl group from a second CDP-diacylglycerol to PG. It requires a divalent metal cation cofactor. Newly synthesized cardiolipins undergo remodeling, a process carried out by the enzyme tafazzin. A mutated tafazzin gene disrupts this post-synthetic remodeling and causes Barth syndrome (BTHS), an X-linked human disease (PMID: 16973164). BTHS patients seem to lack acyl specificity and consequently, many potential cardiolipin species can exist (PMID: 16226238).

## References
PMID 16678169, PMID 21173190, PMID 22409430, PMID 18238778, PMID 16460752, PMID 24549054, PMID 7772607, PMID 14702039, PMID 17974005